L-methionine biosynthesis I in Amborella trichopoda
Subsystem of Amborella_trichopoda_SEED_model (dengxiao01/model_contorl), a genome-scale metabolic model of Amborella trichopoda. It holds 3 reactions and 2 genes.
The model file names no subsystems; reactions are grouped by the subsystem or pathway that their identifiers have in BiGG, VMH, KEGG or MetaCyc, so a group may be only a fragment of its pathway.

1. tetrahydropteroyltriglutamate methyltransferase, EC 2.1.1.14
   Homocysteine + 5-Methyltetrahydropteroyltri-L-glutamate <-> L-Methionine + H4PteGlu3  (cytosol_0)
   Genes: evm_27.model.AmTr_v1.0_scaffold00078.85 or evm_27.model.AmTr_v1.0_scaffold00004.99

2. tetrahydropteroyltriglutamate methyltransferase d0, EC 2.1.1.14
   Homocysteine + 5-Methyltetrahydropteroyltri-L-glutamate <-> L-Methionine + H4PteGlu3  (stroma_0)
   Genes: evm_27.model.AmTr_v1.0_scaffold00078.85 or evm_27.model.AmTr_v1.0_scaffold00004.99

3. tetrahydropteroyltriglutamate methyltransferase x0, EC 2.1.1.14
   Homocysteine + 5-Methyltetrahydropteroyltri-L-glutamate <-> L-Methionine + H4PteGlu3  (peroxisome_0)
   Genes: evm_27.model.AmTr_v1.0_scaffold00078.85 or evm_27.model.AmTr_v1.0_scaffold00004.99

Genes: evm_27.model.AmTr_v1.0_scaffold00078.85, evm_27.model.AmTr_v1.0_scaffold00004.99